One subsystem of EMBL GEMs Dialister invisus DSM 15470, a genome-scale metabolic model of Dialister invisus DSM 15470: 5 reactions and 3 genes.
The model file names no subsystems; reactions are grouped by the subsystem or pathway that their identifiers have in BiGG, VMH, KEGG or MetaCyc, so a group may be only a fragment of its pathway.

reaction | equation | compartment | EC | gene rule | PMID
Nicotinate-mononucleotide adenylyltransferase | ATP + Deamino-NAD+ + L-Glutamine + H2O → AMP + L-Glutamate + H+ + NAD+ + Diphosphate | cytosol | 6.3.5.1 | nadE [WP_007069642_1] | -
Nicotinamide ribonucleotide phosphohydrolase | H2O + NMN → Phosphate + N Ribosylnicotinamide C11H15N2O5 | cytosol | 3.1.3.5 | surE [WP_007069588_1] or WP_007070266.1 | -
Nucleotide phosphatase | H+ + Nicotinate + Alpha-D-Ribose 1-phosphate → Phosphate + Nicotinate D-ribonucleoside | cytosol | 2.4.2.1 | - | -
Nicotinate D-ribonucleotide synthase (ATP) | ATP + Nicotinate D-ribonucleoside → ADP + H+ + Nicotinate D-ribonucleotide | cytosol | 2.7.1.173 | - | -
5'-nucleotidase | H2O + Nicotinate D-ribonucleotide → Phosphate + Nicotinate D-ribonucleoside | cytosol | 3.1.3.5 | surE [WP_007069588_1] or WP_007070266.1 | -

Subsystem: NAD Metabolism